Pathway: Metabolic pathways - Helicobacter pylori Shi169 (part 3 of 4)
KEGG pathway hhq01100
Organism: Helicobacter pylori Shi169 (Prokaryotes > Bacteria > Campylobacterota > Helicobacter)
Projected from a reference pathway through KEGG orthologs, so not all of it need apply to this organism.
Only part of this genome's gene assignments is listed here.

[C5 isoprenoid biosynthesis, non-mevalonate pathway (module M00096, partly present)]
4. 4-(Cytidine 5'-diphospho)-2-C-methyl-D-erythritol <=> 2-Phospho-4-(cytidine 5'-diphospho)-2-C-methyl-D-erythritol. 4-(Cytidine 5'-diphospho)-2-C-methyl-D-erythritol + ATP <=> 2-Phospho-4-(cytidine 5'-diphospho)-2-C-methyl-D-erythritol + ADP (R05634, EC 2.7.1.148). Catalysed by 4-diphosphocytidyl-2-C-methyl-D-erythritol kinase: HPSH169_07085.
5. 2-Phospho-4-(cytidine 5'-diphospho)-2-C-methyl-D-erythritol <=> 2-C-Methyl-D-erythritol 2,4-cyclodiphosphate. 2-Phospho-4-(cytidine 5'-diphospho)-2-C-methyl-D-erythritol <=> 2-C-Methyl-D-erythritol 2,4-cyclodiphosphate + CMP (R05637, EC 4.6.1.12). Catalysed by 2-C-methyl-D-erythritol 4-phosphate cytidylyltransferase / 2-C-methyl-D-erythritol 2,4-cyclodiphosphate synthase: ispDF.
6. 2-C-Methyl-D-erythritol 2,4-cyclodiphosphate <=> 1-Hydroxy-2-methyl-2-butenyl 4-diphosphate. 2-C-Methyl-D-erythritol 2,4-cyclodiphosphate + 2 Reduced ferredoxin <=> 1-Hydroxy-2-methyl-2-butenyl 4-diphosphate + H2O + 2 Oxidized ferredoxin (R08689, EC 1.17.7.1). Catalysed by (E)-4-hydroxy-3-methylbut-2-enyl-diphosphate synthase: ispG (HPSH169_03220). Alternatively: 1-Hydroxy-2-methyl-2-butenyl 4-diphosphate + H2O + Oxidized flavodoxin <=> 2-C-Methyl-D-erythritol 2,4-cyclodiphosphate + Reduced flavodoxin (R10859, EC 1.17.7.3). Catalysed by (E)-4-hydroxy-3-methylbut-2-enyl-diphosphate synthase: ispG.
7. 1-Hydroxy-2-methyl-2-butenyl 4-diphosphate <=> Isopentenyl diphosphate. 1-Hydroxy-2-methyl-2-butenyl 4-diphosphate + 2 Reduced ferredoxin + 2 H+ <=> Isopentenyl diphosphate + 2 Oxidized ferredoxin + H2O (R05884, EC 1.17.7.4). Catalysed by 4-hydroxy-3-methylbut-2-en-1-yl diphosphate reductase: ispH (HPSH169_05195).
8. Isopentenyl diphosphate <=> Dimethylallyl diphosphate. Reaction R01123.

[Valine/isoleucine biosynthesis, pyruvate => valine / 2-oxobutanoate => isoleucine (module M00019, partly present)]
1. Pyruvate <=> (S)-2-Acetolactate. Reaction R00226.
2. (S)-2-Acetolactate <=> 3-Hydroxy-3-methyl-2-oxobutanoic acid (R05071, EC 1.1.1.86). Catalysed by ketol-acid reductoisomerase: HPSH169_01835.
3. 3-Hydroxy-3-methyl-2-oxobutanoic acid => (R)-2,3-Dihydroxy-3-methylbutanoate. (R)-2,3-Dihydroxy-3-methylbutanoate + NADP+ <=> 3-Hydroxy-3-methyl-2-oxobutanoic acid + NADPH + H+ (R04440, EC 1.1.1.86). Catalysed by ketol-acid reductoisomerase: HPSH169_01835.
Alternative to steps 2-3: (S)-2-Acetolactate => (R)-2,3-Dihydroxy-3-methylbutanoate. (R)-2,3-Dihydroxy-3-methylbutanoate + NADP+ <=> (S)-2-Acetolactate + NADPH + H+ (R04439, EC 1.1.1.86). Catalysed by ketol-acid reductoisomerase: HPSH169_01835.
4. (R)-2,3-Dihydroxy-3-methylbutanoate <=> 3-Methyl-2-oxobutanoic acid. Reaction R04441.
5. 3-Methyl-2-oxobutanoic acid <=> L-Valine. L-Valine + 2-Oxoglutarate <=> 3-Methyl-2-oxobutanoic acid + L-Glutamate (R01214, EC 2.6.1.42). Catalysed by branched-chain amino acid aminotransferase: HPSH169_07225.
6. New starting compound: 2-Oxobutanoate <=> (S)-2-Aceto-2-hydroxybutanoate. Reaction R08648.
7. (S)-2-Aceto-2-hydroxybutanoate <=> (R)-3-Hydroxy-3-methyl-2-oxopentanoate (R05069, EC 1.1.1.86). Catalysed by ketol-acid reductoisomerase: HPSH169_01835.
8. (R)-3-Hydroxy-3-methyl-2-oxopentanoate => (R)-2,3-Dihydroxy-3-methylpentanoate. (R)-2,3-Dihydroxy-3-methylpentanoate + NADP+ <=> (R)-3-Hydroxy-3-methyl-2-oxopentanoate + NADPH + H+ (R05068, EC 1.1.1.86). Catalysed by ketol-acid reductoisomerase: HPSH169_01835.
9. (R)-2,3-Dihydroxy-3-methylpentanoate <=> (S)-3-Methyl-2-oxopentanoic acid. Reaction R05070.
10. (S)-3-Methyl-2-oxopentanoic acid <=> L-Isoleucine. L-Isoleucine + 2-Oxoglutarate <=> (S)-3-Methyl-2-oxopentanoic acid + L-Glutamate (R02199, EC 2.6.1.42). Catalysed by branched-chain amino acid aminotransferase: HPSH169_07225.

[De novo pyrimidine biosynthesis, glutamine (+ PRPP) => UMP (module M00051, partly present)]
1. L-Glutamine <=> Carbamoyl phosphate. 2 ATP + L-Glutamine + HCO3- + H2O <=> 2 ADP + Orthophosphate + L-Glutamate + Carbamoyl phosphate (R00575, EC 6.3.5.5). Catalysed by carbamoyl-phosphate synthase large subunit: carB (HPSH169_04665); carbamoyl-phosphate synthase small subunit: HPSH169_06150.
2. Carbamoyl phosphate <=> N-Carbamoyl-L-aspartate. Carbamoyl phosphate + L-Aspartate <=> Orthophosphate + N-Carbamoyl-L-aspartate (R01397, EC 2.1.3.2). Catalysed by aspartate carbamoyltransferase catalytic subunit: pyrB (HPSH169_02000).
3. N-Carbamoyl-L-aspartate <=> (S)-Dihydroorotate. (S)-Dihydroorotate + H2O <=> N-Carbamoyl-L-aspartate (R01993, EC 3.5.2.3). Catalysed by dihydroorotase: HPSH169_01515, HPSH169_02990.
4. (S)-Dihydroorotate <=> Orotate. (S)-Dihydroorotate + Quinone <=> Orotate + Hydroquinone (R01868, EC 1.3.5.2). Catalysed by dihydroorotate dehydrogenase: HPSH169_02370.
5. Orotate + 5-Phospho-alpha-D-ribose 1-diphosphate <=> Orotidine 5'-phosphate. Orotidine 5'-phosphate + Diphosphate <=> Orotate + 5-Phospho-alpha-D-ribose 1-diphosphate (R01870, EC 2.4.2.10). Catalysed by orotate phosphoribosyltransferase: pyrE (HPSH169_06255).
6. Orotidine 5'-phosphate <=> UMP. Orotidine 5'-phosphate <=> UMP + CO2 (R00965, EC 4.1.1.23). Catalysed by orotidine-5'-phosphate decarboxylase: HPSH169_00030.

[NAD biosynthesis, aspartate => quinolinate => NAD (module M00115, partly present)]
1. L-Aspartate <=> Iminoaspartate. Reaction R00481 or R07410 or R07407.
2. Iminoaspartate <=> Quinolinate. Quinolinate + 2 H2O + Orthophosphate <=> Iminoaspartate + Glycerone phosphate (R04292, EC 2.5.1.72). Catalysed by quinolinate synthase: HPSH169_06745.
3. Quinolinate <=> Nicotinate D-ribonucleotide. Nicotinate D-ribonucleotide + Diphosphate + CO2 <=> Quinolinate + 5-Phospho-alpha-D-ribose 1-diphosphate (R03348, EC 2.4.2.19). Catalysed by nicotinate-nucleotide pyrophosphorylase (carboxylating): HPSH169_06740.
4. Nicotinate D-ribonucleotide <=> Deamino-NAD+. ATP + Nicotinate D-ribonucleotide <=> Diphosphate + Deamino-NAD+ (R03005, EC 2.7.7.18). Catalysed by nicotinate-nucleotide adenylyltransferase: HPSH169_06635.
5. Deamino-NAD+ <=> NAD+. ATP + Deamino-NAD+ + Ammonia <=> AMP + Diphosphate + NAD+ (R00189, EC 6.3.1.5). Catalysed by NAD+ synthase: HPSH169_01830.

[Pantothenate biosynthesis, valine/L-aspartate => pantothenate (module M00119, partly present)]
1. L-Valine <=> 3-Methyl-2-oxobutanoic acid. Reaction R01214 (HPSH169_07225), as in step 5 of module M00019.
2. 3-Methyl-2-oxobutanoic acid <=> 2-Dehydropantoate. 5,10-Methylenetetrahydrofolate + 3-Methyl-2-oxobutanoic acid + H2O <=> Tetrahydrofolate + 2-Dehydropantoate (R01226, EC 2.1.2.11). Catalysed by 3-methyl-2-oxobutanoate hydroxymethyltransferase: panB (HPSH169_02130).
3. 2-Dehydropantoate <=> (R)-Pantoate. Reaction R02472.
4. New starting compound: L-Aspartate <=> beta-Alanine. L-Aspartate <=> beta-Alanine + CO2 (R00489, EC 4.1.1.11). Catalysed by aspartate 1-decarboxylase: HPSH169_00160.
5. (R)-Pantoate + beta-Alanine <=> Pantothenate. ATP + (R)-Pantoate + beta-Alanine <=> AMP + Diphosphate + Pantothenate (R02473, EC 6.3.2.1). Catalysed by pantoate--beta-alanine ligase: panC (HPSH169_00035).

[Tyrosine biosynthesis, chorismate => HPP => tyrosine (module M00025, partly present)]
1. Chorismate <=> Prephenate (R01715, EC 5.4.99.5). Catalysed by chorismate mutase: HPSH169_01640.
2. Prephenate <=> 3-(4-Hydroxyphenyl)pyruvate. Prephenate + NAD+ <=> 3-(4-Hydroxyphenyl)pyruvate + CO2 + NADH + H+ (R01728, EC 1.3.1.12). Catalysed by prephenate dehydrogenase: HPSH169_06870.
3. 3-(4-Hydroxyphenyl)pyruvate <=> L-Tyrosine. L-Tyrosine + 2-Oxoglutarate <=> 3-(4-Hydroxyphenyl)pyruvate + L-Glutamate (R00734, EC 2.6.1.1). Catalysed by aspartate aminotransferase: HPSH169_03445.

[C1-unit interconversion, prokaryotes (module M00140, partly present)]
1. Tetrahydrofolate <=> 5,10-Methylenetetrahydrofolate. 5,10-Methylenetetrahydrofolate + Glycine + H2O <=> Tetrahydrofolate + L-Serine (R00945, EC 2.1.2.1). Catalysed by glycine hydroxymethyltransferase: HPSH169_00895.
2. 5,10-Methylenetetrahydrofolate <=> 5,10-Methenyltetrahydrofolate. 5,10-Methylenetetrahydrofolate + NADP+ <=> 5,10-Methenyltetrahydrofolate + NADPH (R01220, EC 1.5.1.5). Catalysed by methylenetetrahydrofolate dehydrogenase (NADP+) / methenyltetrahydrofolate cyclohydrolase: HPSH169_02970.
3. 5,10-Methenyltetrahydrofolate <=> 10-Formyltetrahydrofolate. 5,10-Methenyltetrahydrofolate + H2O <=> 10-Formyltetrahydrofolate + H+ (R01655, EC 3.5.4.9). Catalysed by methylenetetrahydrofolate dehydrogenase (NADP+) / methenyltetrahydrofolate cyclohydrolase: HPSH169_02970.
4. 10-Formyltetrahydrofolate <=> Tetrahydrofolate. Reaction R00943.

[GDP-D-Rha4N biosynthesis, Fru-6P => GDP-D-Rha4N (module M01006, partly present)]
1. D-Fructose 6-phosphate <=> D-Mannose 6-phosphate. Reaction R00772.
2. D-Mannose 6-phosphate <=> D-Mannose 1-phosphate (R01818, EC 5.4.2.8). Catalysed by phosphomannomutase / phosphoglucomutase: HPSH169_06345.
3. D-Mannose 1-phosphate <=> GDP-mannose. GTP + D-Mannose 1-phosphate <=> Diphosphate + GDP-mannose (R00885, EC 2.7.7.13). Catalysed by mannose-1-phosphate guanylyltransferase: HPSH169_00200.
4. GDP-mannose <=> GDP-4-dehydro-6-deoxy-D-mannose. Reaction R00888 (HPSH169_00205), as in step 1 of module M01016.
5. GDP-4-dehydro-6-deoxy-D-mannose <=> GDP-4-amino-4,6-dideoxy-alpha-D-mannose. Reaction R10460.

[Serine biosynthesis, glycerate-3P => serine (module M00020, partly present)]
1. 3-Phospho-D-glycerate <=> 3-Phosphonooxypyruvate. 3-Phospho-D-glycerate + NAD+ <=> 3-Phosphonooxypyruvate + NADH + H+ (R01513, EC 1.1.1.95). Catalysed by D-3-phosphoglycerate dehydrogenase / 2-oxoglutarate reductase: HPSH169_05210.
2. 3-Phosphonooxypyruvate <=> O-Phospho-L-serine. Reaction R04173.
3. O-Phospho-L-serine <=> L-Serine. O-Phospho-L-serine + H2O <=> L-Serine + Orthophosphate (R00582, EC 3.1.3.3). Catalysed by phosphoserine phosphatase: HPSH169_03345.

[C10-C20 isoprenoid biosynthesis, bacteria (module M00364, partly present)]
1. Dimethylallyl diphosphate + Isopentenyl diphosphate <=> Geranyl diphosphate. Dimethylallyl diphosphate + Isopentenyl diphosphate <=> Diphosphate + Geranyl diphosphate (R01658, EC 2.5.1.1). Catalysed by farnesyl diphosphate synthase: HPSH169_04715.
2. Geranyl diphosphate + Isopentenyl diphosphate <=> trans,trans-Farnesyl diphosphate. Geranyl diphosphate + Isopentenyl diphosphate <=> Diphosphate + trans,trans-Farnesyl diphosphate (R02003, EC 2.5.1.10). Catalysed by farnesyl diphosphate synthase: HPSH169_04715.
3. trans,trans-Farnesyl diphosphate + Isopentenyl diphosphate <=> Geranylgeranyl diphosphate. Reaction R02061.

[Methionine degradation (module M00035, partly present)]
1. L-Methionine <=> S-Adenosyl-L-methionine. Orthophosphate + Diphosphate + S-Adenosyl-L-methionine <=> ATP + L-Methionine + H2O (R00177, EC 2.5.1.6). Catalysed by S-adenosylmethionine synthetase: HPSH169_00970.
2. S-Adenosyl-L-methionine <=> S-Adenosyl-L-homocysteine. S-Adenosyl-L-methionine + DNA cytosine <=> S-Adenosyl-L-homocysteine + 5-Methylcytosine in DNA (R04858, EC 2.1.1.37). Catalysed by DNA (cytosine-5)-methyltransferase 1: HPSH169_00235, HPSH169_01950, HPSH169_02495, HPSH169_04355, HPSH169_05540.
3. S-Adenosyl-L-homocysteine <=> L-Homocysteine. Reaction R00192.
4. L-Serine + L-Homocysteine <=> L-Cystathionine. Reaction R01290.

[Polyamine biosynthesis, arginine => agmatine => putrescine => spermidine (module M00133, partly present)]
1. L-Arginine <=> Agmatine. L-Arginine <=> Agmatine + CO2 (R00566, EC 4.1.1.19). Catalysed by arginine decarboxylase: HPSH169_05100.
2. Agmatine <=> Putrescine. Reaction R01157.
3. New starting compound: S-Adenosyl-L-methionine <=> S-Adenosylmethioninamine. Reaction R00178.
4. S-Adenosylmethioninamine + Putrescine <=> Spermidine. S-Adenosylmethioninamine + Putrescine <=> 5'-Methylthioadenosine + Spermidine (R01920, EC 2.5.1.16). Catalysed by spermidine synthase: speE (HPSH169_04260).

[Guanine ribonucleotide degradation, GMP => Urate (module M00959, partly present)]
1. GMP <=> Guanosine. GMP + H2O <=> Guanosine + Orthophosphate (R01227, EC 3.1.3.5). Catalysed by 5'/3'-nucleotidase: surE (HPSH169_04720).
2. Guanosine <=> Guanine. Guanosine + Orthophosphate <=> Guanine + alpha-D-Ribose 1-phosphate (R02147, EC 2.4.2.1). Catalysed by purine-nucleoside phosphorylase: HPSH169_05850.
3. Guanine <=> Xanthine. Reaction R01676.
4. Xanthine <=> Urate. Reaction R02103 or R02107.

[GDP-DDmanHep biosynthesis, sedoheptulose-7P => GDP-DDmanHep (module M01028, partly present)]
1. Sedoheptulose 7-phosphate <=> D-glycero-alpha-D-manno-Heptose 7-phosphate (R09769, EC 5.3.1.28). Catalysed by D-sedoheptulose 7-phosphate isomerase: HPSH169_04385.
2. D-glycero-alpha-D-manno-Heptose 7-phosphate <=> D-glycero-alpha-D-manno-Heptose 1,7-bisphosphate. Reaction R09770.
3. D-glycero-alpha-D-manno-Heptose 1,7-bisphosphate <=> D-glycero-alpha-D-manno-Heptose 1-phosphate. D-glycero-alpha-D-manno-Heptose 1,7-bisphosphate + H2O <=> D-glycero-alpha-D-manno-Heptose 1-phosphate + Orthophosphate (R09771, EC 3.1.3.83). Catalysed by D-glycero-D-manno-heptose 1,7-bisphosphate phosphatase: HPSH169_04400.
4. D-glycero-alpha-D-manno-Heptose 1-phosphate <=> GDP-D-glycero-alpha-D-manno-heptose. Reaction R09772.

[Further reactions]
3-Oxohexanoyl-CoA <=> Butanoyl-CoA + Acetyl-CoA. Acetyl-CoA + Butanoyl-CoA <=> CoA + 3-Oxohexanoyl-CoA (R01177, EC 2.3.1.9). Catalysed by acetyl-CoA C-acetyltransferase: HPSH169_03550.
Acetoacetyl-CoA <=> Acetyl-CoA. 2 Acetyl-CoA <=> CoA + Acetoacetyl-CoA (R00238, EC 2.3.1.9). Catalysed by acetyl-CoA C-acetyltransferase: HPSH169_03550.
3-Oxopropanoate <=> 3-Hydroxypropanoate. 3-Hydroxypropanoate + NADP+ <=> 3-Oxopropanoate + NADPH + H+ (R09289, EC 1.1.1.-). Catalysed by 3-hydroxy acid dehydrogenase / malonic semialdehyde reductase: HPSH169_05410.
2-Hydroxymuconate <=> gamma-Oxalocrotonate (R03966, EC 5.3.2.6). Catalysed by 4-oxalocrotonate tautomerase: HPSH169_04690.
2-Hydroxy-5-methyl-cis,cis-muconate <=> 2-Oxo-5-methyl-cis-muconate (R05389, EC 5.3.2.6). Catalysed by 4-oxalocrotonate tautomerase: HPSH169_04690.
2-Oxoglutarate <=> L-Glutamate. L-Glutamate + NADP+ + H2O <=> 2-Oxoglutarate + Ammonia + NADPH + H+ (R00248, EC 1.4.1.4). Catalysed by glutamate dehydrogenase (NADP+): HPSH169_05300.
5'-Methylthioadenosine <=> 5-Methylthio-D-ribose. 5'-Methylthioadenosine + H2O <=> Adenine + 5-Methylthio-D-ribose (R01401, EC 3.2.2.9). Catalysed by adenosylhomocysteine/aminodeoxyfutalosine nucleosidase: HPSH169_00425.
5-Phosphoribosylamine <=> 5'-Phosphoribosylglycinamide. ATP + 5-Phosphoribosylamine + Glycine <=> ADP + Orthophosphate + 5'-Phosphoribosylglycinamide (R04144, EC 6.3.4.13). Catalysed by phosphoribosylamine---glycine ligase: HPSH169_06055.
1-(5'-Phosphoribosyl)-5-amino-4-(N-succinocarboxamide)-imidazole <=> 1-(5'-Phosphoribosyl)-5-amino-4-imidazolecarboxamide. 1-(5'-Phosphoribosyl)-5-amino-4-(N-succinocarboxamide)-imidazole <=> Fumarate + 1-(5'-Phosphoribosyl)-5-amino-4-imidazolecarboxamide (R04559, EC 4.3.2.2). Catalysed by adenylosuccinate lyase: HPSH169_05490.
trans-Anhydromevalonate 5-phosphate <=> Isopentenyl phosphate. trans-Anhydromevalonate 5-phosphate <=> Isopentenyl phosphate + CO2 (R12895, EC 4.1.1.126). Catalysed by flavin prenyltransferase: HPSH169_07270.
Glycolate + Oxygen <=> Glyoxylate + Hydrogen peroxide (R00475, EC 1.1.3.15). Catalysed by glycolate dehydrogenase FAD-linked subunit: HPSH169_02610.
D-Ribulose 1-phosphate <=> Glycerone phosphate. D-Ribulose 1-phosphate <=> Glycerone phosphate + Glycolaldehyde (R12696, EC 4.1.2.17). Catalysed by L-fuculose-phosphate aldolase: HPSH169_00540.
Demethylmenaquinol <=> Menaquinol. Demethylmenaquinol + S-Adenosyl-L-methionine <=> Menaquinol + S-Adenosyl-L-homocysteine (R09736, EC 2.1.1.163). Catalysed by demethylmenaquinone methyltransferase / 2-methoxy-6-polyprenyl-1,4-benzoquinol methylase: ubiE (HPSH169_07305).
4-Hydroxybenzoate + all-trans-Polyprenyl diphosphate <=> 4-Hydroxy-3-polyprenylbenzoate. all-trans-Polyprenyl diphosphate + 4-Hydroxybenzoate <=> 4-Hydroxy-3-polyprenylbenzoate + Diphosphate (R05000, EC 2.5.1.39). Catalysed by 4-hydroxybenzoate polyprenyltransferase: ubiA (HPSH169_06765).
4-Hydroxy-3-polyprenylbenzoate <=> 2-Polyprenylphenol. 2-Polyprenylphenol + CO2 <=> 4-Hydroxy-3-polyprenylbenzoate (R04985, EC 4.1.1.98). Catalysed by 4-hydroxy-3-polyprenylbenzoate decarboxylase: HPSH169_05215; flavin prenyltransferase: HPSH169_07270.
2-Methoxy-6-all-trans-polyprenyl-1,4-benzoquinol <=> 5-Methoxy-2-methyl-3-(all-trans-polyprenyl)benzene-1,4-diol. S-Adenosyl-L-methionine + 2-Methoxy-6-all-trans-polyprenyl-1,4-benzoquinol <=> S-Adenosyl-L-homocysteine + 5-Methoxy-2-methyl-3-(all-trans-polyprenyl)benzene-1,4-diol (R09737, EC 2.1.1.201). Catalysed by demethylmenaquinone methyltransferase / 2-methoxy-6-polyprenyl-1,4-benzoquinol methylase: ubiE.
L-Cystathionine <=> L-Homocysteine. L-Cystathionine + H2O <=> L-Homocysteine + Ammonia + Pyruvate (R01286, EC 4.4.1.13). Catalysed by cysteine-S-conjugate beta-lyase: HPSH169_00510.
Coproporphyrin III <=> Fe-coproporphyrin III. Fe-coproporphyrin III + 2 H+ <=> Coproporphyrin III + Fe2+ (R11329, EC 4.99.1.9). Catalysed by protoporphyrin/coproporphyrin ferrochelatase: hemH.
(Z)-But-2-ene-1,2,3-tricarboxylate <=> (2S,3R)-3-Hydroxybutane-1,2,3-tricarboxylate. (2S,3R)-3-Hydroxybutane-1,2,3-tricarboxylate <=> (Z)-But-2-ene-1,2,3-tricarboxylate + H2O (R04425, EC 4.2.1.99). Catalysed by aconitate hydratase 2 / 2-methylisocitrate dehydratase: HPSH169_03995.
L-Leucine <=> 4-Methyl-2-oxopentanoate. L-Leucine + 2-Oxoglutarate <=> 4-Methyl-2-oxopentanoate + L-Glutamate (R01090, EC 2.6.1.42). Catalysed by branched-chain amino acid aminotransferase: HPSH169_07225.
Oxaloacetate <=> L-Aspartate. L-Aspartate + 2-Oxoglutarate <=> Oxaloacetate + L-Glutamate (R00355, EC 2.6.1.1). Catalysed by aspartate aminotransferase: HPSH169_03445.
Anthraniloyl-CoA <=> 2-Methylquinolin-4-ol. Anthraniloyl-CoA + 2 Malonyl-CoA <=> 2-Methylquinolin-4-ol + 3 CO2 + 3 CoA (R12049, EC 2.3.1.-). Catalysed by acyl carrier protein: acpP (HPSH169_02885).
Indoleglycerol phosphate <=> Indole. Indoleglycerol phosphate <=> Indole + D-Glyceraldehyde 3-phosphate (R02340, EC 4.2.1.20). Catalysed by tryptophan synthase alpha chain: trpA; tryptophan synthase beta chain: HPSH169_06355.
Acetyl phosphate <=> Acetyl-CoA. Acetyl-CoA + Orthophosphate <=> CoA + Acetyl phosphate (R00230, EC 2.3.1.8). Catalysed by phosphate acetyltransferase: HPSH169_04590.
Acetate <=> Acetyl-CoA. ATP + Acetate + CoA <=> AMP + Diphosphate + Acetyl-CoA (R00235, EC 6.2.1.1). Catalysed by acetyl-CoA synthetase: HPSH169_02195.
O-Phospho-4-hydroxy-L-threonine <=> 2-Amino-3-oxo-4-phosphonooxybutyrate. O-Phospho-4-hydroxy-L-threonine + NAD+ <=> 2-Amino-3-oxo-4-phosphonooxybutyrate + NADH + H+ (R05681, EC 1.1.1.262). Catalysed by 4-hydroxythreonine-4-phosphate dehydrogenase: pdxA (HPSH169_07925).
2-Amino-3-oxo-4-phosphonooxybutyrate <=> 3-Amino-2-oxopropyl phosphate. 2-Amino-3-oxo-4-phosphonooxybutyrate <=> 3-Amino-2-oxopropyl phosphate + CO2 (R07406, EC 1.1.1.262). Catalysed by 4-hydroxythreonine-4-phosphate dehydrogenase: pdxA.
3-Amino-2-oxopropyl phosphate <=> Pyridoxine phosphate. 3-Amino-2-oxopropyl phosphate + 1-Deoxy-D-xylulose 5-phosphate <=> Pyridoxine phosphate + Orthophosphate + 2 H2O (R05838, EC 2.6.99.2). Catalysed by pyridoxine 5-phosphate synthase: HPSH169_07920.
IMP <=> Inosine. IMP + H2O <=> Inosine + Orthophosphate (R01126, EC 3.1.3.5). Catalysed by 5'/3'-nucleotidase: surE.
AMP <=> Adenosine. AMP + H2O <=> Adenosine + Orthophosphate (R00183, EC 3.1.3.5). Catalysed by 5'/3'-nucleotidase: surE.
Inosine <=> Hypoxanthine. Inosine + Orthophosphate <=> Hypoxanthine + alpha-D-Ribose 1-phosphate (R01863, EC 2.4.2.1). Catalysed by purine-nucleoside phosphorylase: HPSH169_05850.
Thiamine <=> Thiamin diphosphate. ATP + Thiamine <=> AMP + Thiamin diphosphate (R00619, EC 2.7.6.2). Catalysed by thiamine pyrophosphokinase: HPSH169_06410.
S-Adenosyl-L-homocysteine <=> S-Ribosyl-L-homocysteine. S-Adenosyl-L-homocysteine + H2O <=> S-Ribosyl-L-homocysteine + Adenine (R00194, EC 3.2.2.9). Catalysed by adenosylhomocysteine/aminodeoxyfutalosine nucleosidase: HPSH169_00425.
S-Ribosyl-L-homocysteine <=> L-Homocysteine. S-Ribosyl-L-homocysteine <=> (S)-4,5-Dihydroxypentane-2,3-dione + L-Homocysteine (R01291, EC 4.4.1.21). Catalysed by S-ribosylhomocysteine lyase: HPSH169_00505.
7,8-Dihydroneopterin 3'-triphosphate <=> 6-Pyruvoyltetrahydropterin. 7,8-Dihydroneopterin 3'-triphosphate <=> 6-Pyruvoyltetrahydropterin + Triphosphate (R04286, EC 4.2.3.12). Catalysed by 6-pyruvoyltetrahydropterin/6-carboxytetrahydropterin synthase: HPSH169_04730.
UDP-N-acetyl-alpha-D-glucosamine <=> N-Acetyl-D-mannosamine. UDP-N-acetyl-alpha-D-glucosamine + H2O <=> N-Acetyl-D-mannosamine + UDP (R00414, EC 3.2.1.183). Catalysed by UDP-N-acetylglucosamine 2-epimerase (hydrolysing): HPSH169_04330.
6-Amino-6-deoxyfutalosine <=> Futalosine. 6-Amino-6-deoxyfutalosine + H2O <=> Futalosine + Ammonia (R10695, EC 3.5.4.40). Catalysed by aminodeoxyfutalosine deaminase: HPSH169_01520.
Ammonia <=> L-Glutamine. ATP + L-Glutamate + Ammonia <=> ADP + Orthophosphate + L-Glutamine (R00253, EC 6.3.1.2). Catalysed by glutamine synthetase: HPSH169_02625.
L-Arginine <=> L-Ornithine + Urea. L-Arginine + H2O <=> L-Ornithine + Urea (R00551, EC 3.5.3.1). Catalysed by arginase: HPSH169_07600.
L-Serine <=> Pyruvate. L-Serine <=> Pyruvate + Ammonia (R00220, EC 4.3.1.17). Catalysed by L-serine dehydratase: HPSH169_00630.
8-Amino-7-(carboxyamino)nonanoate <=> Dethiobiotin. 8-Amino-7-(carboxyamino)nonanoate + ATP <=> Dethiobiotin + ADP + Orthophosphate (R12934, EC 6.3.3.3). Catalysed by dethiobiotin synthetase: HPSH169_00135.
UDP-N-acetyl-2-amino-2-deoxy-D-glucuronate <=> UDP-2-acetamido-2-deoxy-alpha-D-ribo-hex-3-uluronate. UDP-N-acetyl-2-amino-2-deoxy-D-glucuronate + NAD+ <=> UDP-2-acetamido-2-deoxy-alpha-D-ribo-hex-3-uluronate + NADH + H+ (R10140, EC 1.1.1.335). Catalysed by UDP-N-acetyl-2-amino-2-deoxyglucuronate dehydrogenase: HPSH169_03465.
Decaprenol phosphate + UDP-N-acetyl-D-glucosamine <=> GlcNAc-pyrophosphoryldecaprenol. UDP-N-acetyl-D-glucosamine + Decaprenol phosphate <=> UMP + GlcNAc-pyrophosphoryldecaprenol (R12075, EC 2.7.8.35). Catalysed by UDP-GlcNAc:undecaprenyl-phosphate/decaprenyl-phosphate GlcNAc-1-phosphate transferase: HPSH169_07915.
(S)-1-Pyrroline-5-carboxylate <=> L-Proline. L-Proline + NADP+ <=> (S)-1-Pyrroline-5-carboxylate + NADPH + H+ (R01251, EC 1.5.1.2). Catalysed by pyrroline-5-carboxylate reductase: HPSH169_05725.
UDP-alpha-D-galactose <=> UDP-glucose. UDP-glucose <=> UDP-alpha-D-galactose (R00291, EC 5.1.3.2). Catalysed by UDP-glucose 4-epimerase: HPSH169_05395.
1-Acyl-sn-glycerol 3-phosphate <=> Phosphatidate. Phosphatidate + CoA <=> 1-Acyl-sn-glycerol 3-phosphate + Acyl-CoA (R02241, EC 2.3.1.51). Catalysed by 1-acyl-sn-glycerol-3-phosphate acyltransferase: HPSH169_06700.
(S)-1-Pyrroline-5-carboxylate <=> L-Proline. L-Proline + NAD+ <=> (S)-1-Pyrroline-5-carboxylate + NADH + H+ (R01248, EC 1.5.1.2). Catalysed by pyrroline-5-carboxylate reductase: HPSH169_05725.
Phenylpyruvate <=> L-Phenylalanine. L-Phenylalanine + 2-Oxoglutarate <=> Phenylpyruvate + L-Glutamate (R00694, EC 2.6.1.1). Catalysed by aspartate aminotransferase: HPSH169_03445.
N,N'-Diacetyllegionaminate <=> CMP-N,N'-diacetyllegionaminate. CTP + N,N'-Diacetyllegionaminate <=> CMP-N,N'-diacetyllegionaminate + Diphosphate (R10182, EC 2.7.7.82). Catalysed by CMP-N,N'-diacetyllegionaminic acid synthase: HPSH169_04325.
D-Glucose 1-phosphate <=> D-Glucose 6-phosphate (R08639, EC 5.4.2.2). Catalysed by phosphomannomutase / phosphoglucomutase: HPSH169_06345.
Ubiquinone + NADH + H+ => Ubiquinol + NAD+. Ubiquinone + NADH + H+ + 4 H+ <=> Ubiquinol + NAD+ + 4 H+ (R11945, EC 7.1.1.2). Catalysed by NADH-quinone oxidoreductase subunit A: HPSH169_06270; NADH-quinone oxidoreductase subunit B: HPSH169_06275; NADH-quinone oxidoreductase subunit C: HPSH169_06280; NADH-quinone oxidoreductase subunit D: HPSH169_06285; NADH-quinone oxidoreductase subunit E: HPSH169_06290; NADH-quinone oxidoreductase subunit F: HPSH169_06295; NADH-quinone oxidoreductase subunit G: HPSH169_06300; NADH-quinone oxidoreductase subunit H: HPSH169_06305; NADH-quinone oxidoreductase subunit I: HPSH169_06310; NADH-quinone oxidoreductase subunit J: HPSH169_06315; NADH-quinone oxidoreductase subunit K: HPSH169_06320; NADH-quinone oxidoreductase subunit L: HPSH169_06325; NADH-quinone oxidoreductase subunit M: HPSH169_06330; NADH-quinone oxidoreductase subunit N: HPSH169_06335.
D-Ribose 5-phosphate <=> 5-Phospho-alpha-D-ribose 1-diphosphate. ATP + D-Ribose 5-phosphate <=> AMP + 5-Phospho-alpha-D-ribose 1-diphosphate (R01049, EC 2.7.6.1). Catalysed by ribose-phosphate pyrophosphokinase: HPSH169_03810.
Malonyl-[acyl-carrier protein] + Hexadecanoyl-[acp] <=> 3-Oxostearoyl-[acp]. Hexadecanoyl-[acp] + Malonyl-[acyl-carrier protein] <=> 3-Oxostearoyl-[acp] + Acyl-carrier protein + CO2 (R07762, EC 2.3.1.179). Catalysed by 3-oxoacyl-[acyl-carrier-protein] synthase II: HPSH169_02875.
3-Oxostearoyl-[acp] <=> (3R)-3-Hydroxyoctadecanoyl-[acyl-carrier protein]. 3-Oxostearoyl-[acp] + NADPH + H+ <=> (3R)-3-Hydroxyoctadecanoyl-[acyl-carrier protein] + NADP+ (R07763, EC 1.1.1.100). Catalysed by 3-oxoacyl-[acyl-carrier protein] reductase: fabG.
(3R)-3-Hydroxyoctadecanoyl-[acyl-carrier protein] <=> (2E)-Octadecenoyl-[acp]. (3R)-3-Hydroxyoctadecanoyl-[acyl-carrier protein] <=> (2E)-Octadecenoyl-[acp] + H2O (R07764, EC 2.3.1.-, 4.2.1.-). Catalysed by 3-hydroxyacyl-[acyl-carrier-protein] dehydratase: fabZ.
(2E)-Octadecenoyl-[acp] <=> Octadecanoyl-[acyl-carrier protein]. (2E)-Octadecenoyl-[acp] + NADH + H+ <=> Octadecanoyl-[acyl-carrier protein] + NAD+ (R07765, EC 1.3.1.9). Catalysed by enoyl-[acyl-carrier protein] reductase I: HPSH169_00960.
CoA <=> Acyl-carrier protein. CoA + Apo-[acyl-carrier protein] <=> Adenosine 3',5'-bisphosphate + Acyl-carrier protein (R01625, EC 2.7.8.7). Catalysed by holo-[acyl-carrier protein] synthase: acpS (HPSH169_04140).
Acetoacetyl-CoA <=> Acetoacetate. Succinyl-CoA + Acetoacetate <=> Succinate + Acetoacetyl-CoA (R00410, EC 2.8.3.5). Catalysed by 3-oxoacid CoA-transferase subunit A: HPSH169_03555; 3-oxoacid CoA-transferase subunit B: HPSH169_03560.
Propanoyl-CoA <=> Propanoyl phosphate. Propanoyl-CoA + Orthophosphate <=> Propanoyl phosphate + CoA (R00921, EC 2.3.1.8). Catalysed by phosphate acetyltransferase: HPSH169_04590.
Fumarate <=> L-Aspartate. L-Aspartate <=> Fumarate + Ammonia (R00490, EC 4.3.1.1). Catalysed by aspartate ammonia-lyase: aspA (HPSH169_03330).
L-Glutamate <=> L-Glutamine. L-Glutamine + H2O <=> L-Glutamate + Ammonia (R00256, EC 6.3.5.5). Catalysed by carbamoyl-phosphate synthase large subunit: carB; carbamoyl-phosphate synthase small subunit: HPSH169_06150.
2-Oxoglutaramate <=> 2-Oxoglutarate. 2-Oxoglutaramate + H2O <=> 2-Oxoglutarate + Ammonia (R00269, EC 3.5.1.3). Catalysed by omega-amidase: HPSH169_01730.
L-Glutamate <=> D-Glutamate (R00260, EC 5.1.1.3). Catalysed by glutamate racemase: HPSH169_02825.
L-Glutamate <=> (S)-1-Pyrroline-5-carboxylate. (S)-1-Pyrroline-5-carboxylate + NAD+ + 2 H2O <=> L-Glutamate + NADH + H+ (R00707, EC 1.2.1.88). Catalysed by RHH-type transcriptional regulator, proline utilization regulon repressor / proline dehydrogenase / delta 1-pyrroline-5-carboxylate dehydrogenase: HPSH169_00275.
(4R)-4-Hydroxy-2-oxoglutarate <=> L-erythro-4-Hydroxyglutamate. L-erythro-4-Hydroxyglutamate + 2-Oxoglutarate <=> (4R)-4-Hydroxy-2-oxoglutarate + L-Glutamate (R05052, EC 2.6.1.1). Catalysed by aspartate aminotransferase: HPSH169_03445.
L-erythro-4-Hydroxyglutamate <=> L-1-Pyrroline-3-hydroxy-5-carboxylate. L-1-Pyrroline-3-hydroxy-5-carboxylate + NAD+ + 2 H2O <=> L-erythro-4-Hydroxyglutamate + NADH + H+ (R04444, EC 1.2.1.88). Catalysed by RHH-type transcriptional regulator, proline utilization regulon repressor / proline dehydrogenase / delta 1-pyrroline-5-carboxylate dehydrogenase: HPSH169_00275.
L-erythro-4-Hydroxyglutamate <=> L-1-Pyrroline-3-hydroxy-5-carboxylate. L-1-Pyrroline-3-hydroxy-5-carboxylate + NADP+ + 2 H2O <=> L-erythro-4-Hydroxyglutamate + NADPH + H+ (R04445, EC 1.2.1.88). Catalysed by RHH-type transcriptional regulator, proline utilization regulon repressor / proline dehydrogenase / delta 1-pyrroline-5-carboxylate dehydrogenase: HPSH169_00275.
L-erythro-4-Hydroxyglutamate <=> L-4-Hydroxyglutamate semialdehyde. L-erythro-4-Hydroxyglutamate + NADH + H+ <=> L-4-Hydroxyglutamate semialdehyde + NAD+ + H2O (R05051, EC 1.2.1.88). Catalysed by RHH-type transcriptional regulator, proline utilization regulon repressor / proline dehydrogenase / delta 1-pyrroline-5-carboxylate dehydrogenase: HPSH169_00275.
Glyoxylate <=> Glycolate. Glycolate + Acceptor <=> Glyoxylate + Reduced acceptor (R00476, EC 1.1.99.14). Catalysed by glycolate dehydrogenase FAD-linked subunit: HPSH169_02610.
Acetate <=> Acetyl adenylate. ATP + Acetate <=> Diphosphate + Acetyl adenylate (R00316, EC 6.2.1.1). Catalysed by acetyl-CoA synthetase: HPSH169_02195.
Acetyl adenylate <=> Acetyl-CoA. Acetyl adenylate + CoA <=> AMP + Acetyl-CoA (R00236, EC 6.2.1.1). Catalysed by acetyl-CoA synthetase: HPSH169_02195.
Pyruvate <=> L-Cysteine. L-Cysteine + H2O <=> Hydrogen sulfide + Pyruvate + Ammonia (R00782, EC 4.4.1.13). Catalysed by cysteine-S-conjugate beta-lyase: HPSH169_00510.
L-Cystine <=> Thiocysteine. L-Cystine + H2O <=> Pyruvate + Ammonia + Thiocysteine (R02408, EC 4.4.1.13). Catalysed by cysteine-S-conjugate beta-lyase: HPSH169_00510.
L-Cysteate <=> 3-Sulfopyruvate. L-Cysteate + 2-Oxoglutarate <=> 3-Sulfopyruvate + L-Glutamate (R02433, EC 2.6.1.1). Catalysed by aspartate aminotransferase: HPSH169_03445.
D-Alanine <=> D-Alanyl-D-alanine. ATP + 2 D-Alanine <=> ADP + Orthophosphate + D-Alanyl-D-alanine (R01150, EC 6.3.2.4). Catalysed by D-alanine-D-alanine ligase: ddl (HPSH169_03785).
3-Sulfinylpyruvate <=> 3-Sulfino-L-alanine. 3-Sulfino-L-alanine + 2-Oxoglutarate <=> 3-Sulfinylpyruvate + L-Glutamate (R02619, EC 2.6.1.1). Catalysed by aspartate aminotransferase: HPSH169_03445.
L-Cysteine + [Enzyme]-cysteine <=> [Enzyme]-S-sulfanylcysteine. [Enzyme]-cysteine + L-Cysteine <=> [Enzyme]-S-sulfanylcysteine + L-Alanine (R07460, EC 2.8.1.7). Catalysed by cysteine desulfurase: HPSH169_01270.
Mercaptopyruvate <=> L-Cysteine. L-Cysteine + 2-Oxoglutarate <=> Mercaptopyruvate + Glutamate (R00896, EC 2.6.1.1). Catalysed by aspartate aminotransferase: HPSH169_03445.
(9Z,12Z,15Z)-Octadecatrienoic acid <=> Phosphatidylcholine. Phosphatidylcholine + H2O <=> 1-Acyl-sn-glycero-3-phosphocholine + (9Z,12Z,15Z)-Octadecatrienoic acid (R07859, EC 3.1.1.4). Catalysed by phospholipase A1/A2: HPSH169_02570.
(9Z,12Z,15Z)-Octadecatrienoic acid <=> Phosphatidylcholine. Phosphatidylcholine + H2O <=> 2-Acyl-sn-glycero-3-phosphocholine + (9Z,12Z,15Z)-Octadecatrienoic acid (R07860, EC 3.1.1.32). Catalysed by phospholipase A1/A2: HPSH169_02570.
D-Phenylalanine <=> Phenylpyruvate. D-Phenylalanine + H2O + Quinone <=> Phenylpyruvate + Ammonia + Hydroquinone (R01374, EC 1.4.5.1). Catalysed by D-amino-acid dehydrogenase: HPSH169_04800.
2-Phenylacetamide <=> Phenylacetic acid. 2-Phenylacetamide + H2O <=> Phenylacetic acid + Ammonia (R02540, EC 3.5.1.4). Catalysed by amidase: amiE (HPSH169_01655).
GTP <=> Guanosine 3'-diphosphate 5'-triphosphate. ATP + GTP <=> AMP + Guanosine 3'-diphosphate 5'-triphosphate (R00429, EC 2.7.6.5). Catalysed by GTP diphosphokinase / guanosine-3',5'-bis(diphosphate) 3'-diphosphatase: HPSH169_03975.
Guanosine 3'-diphosphate 5'-triphosphate <=> Guanosine 3',5'-bis(diphosphate). Guanosine 3'-diphosphate 5'-triphosphate + H2O <=> Guanosine 3',5'-bis(diphosphate) + Orthophosphate (R03409, EC 3.6.1.11, 3.6.1.40). Catalysed by exopolyphosphatase / guanosine-5'-triphosphate,3'-diphosphate pyrophosphatase: HPSH169_01575.
Guanosine 3',5'-bis(diphosphate) <=> GDP. Guanosine 3',5'-bis(diphosphate) + H2O <=> GDP + Diphosphate (R00336, EC 3.1.7.2). Catalysed by GTP diphosphokinase / guanosine-3',5'-bis(diphosphate) 3'-diphosphatase: HPSH169_03975.
